AGORA2 Actinobacillus pleuropneumoniae S8: Alanine and aspartate metabolism
Organism: Actinobacillus pleuropneumoniae S8
8 reactions and 10 genes.

1. Alanine Racemase (ALAR), EC 5.1.1.1
   L-alanine ⇌ D-alanine  (cytosol)
   Genes: 1224142.3.1778.peg

2. D-alanine--D-alanine ligase (EC 6.3.2.4) (ALAALA)
   2 D-alanine + ATP → ADP + D-Alanyl-D-alanine + H+ + phosphate  (cytosol)

3. Argininosuccinate Lyase (ARGSL), EC 4.3.2.1
   N(omega)-(L-Arginino)succinate ⇌ L-arginine + Fumarate  (cytosol)
   Genes: 1224142.3.1542_26.peg or 1224142.3.95_25.peg

4. Argininosuccinate Synthase (ARGSS), EC 6.3.4.5
   L-aspartate + ATP + L-citrulline → AMP + N(omega)-(L-Arginino)succinate + H+ + Diphosphate  (cytosol)
   Genes: 1224142.3.615_23.peg

5. asparagine synthetase (ASNS2), EC 6.3.1.1
   L-aspartate + ATP + Ammonium → AMP + L-asparagine + H+ + Diphosphate  (cytosol)
   Genes: 1224142.3.2102.peg

6. L-Asparagine Amidohydrolase / Cyanoamino Acid Metabolism / Nitrogen Metabolism Ec:3.5.1.1 Ec:3.5.1.38 (r0127)
   L-asparagine + H2O → L-aspartate + Ammonium  (cytosol)
   Genes: 1224142.3.1401_15.peg or 1224142.3.780_15.peg

7. L-aspartase (ASPT), EC 4.3.1.1
   L-aspartate → Fumarate + Ammonium  (cytosol)
   Genes: WP_005615442.1 or B838_RS0105720

8. Aspartate Transaminase (ASPTA), EC 2.6.1.1
   2-Oxoglutarate + L-aspartate ⇌ L-glutamate + Oxaloacetate  (cytosol)
   Genes: 1224142.3.1403.peg